Carnobacterium_maltaromaticum_A39_bc83__testmultiplegenomes.RAST.fbamodel (TheMEMOLab/SalmonMicrobialGenomeAtlas_SMGA): genome-scale metabolic model of Carnobacterium maltaromaticum
File Carnobacterium_maltaromaticum_A39_bc83__testmultiplegenomes.RAST.fbamodel.sbml in the GitHub repository TheMEMOLab/SalmonMicrobialGenomeAtlas_SMGA.

The model has 1098 reactions, 1134 metabolites and 1105 genes. Metabolites by compartment: cytosol_0 920, extracellular_0 214.
The model file names no subsystems; reactions are grouped by the subsystem or pathway that their identifiers have in BiGG, VMH, KEGG or MetaCyc, so a group may be only a fragment of its pathway.

Subsystems (reactions, genes):
- Reactions with no subsystem: 267, 296
- Transport: 121, 247
- Exchange and demand reactions: 109, 0
- Purine metabolism: 75, 73
- Pyrimidine metabolism: 63, 51
- Fatty acid biosynthesis: 37, 17
- Phenylalanine, tyrosine and tryptophan biosynthesis: 21, 29
- Glycine, serine and threonine metabolism: 19, 40
- Porphyrin and chlorophyll metabolism: 18, 7
- Lipopolysaccharide biosynthesis: 16, 2
- Glycolysis / Gluconeogenesis: 15, 60
- Cysteine and methionine metabolism: 15, 23
- Arginine and proline metabolism: 15, 39
- Alanine, aspartate and glutamate metabolism: 14, 28
- Ubiquinone and other terpenoid-quinone biosynthesis: 14, 13
- Pentose phosphate pathway: 13, 17
- Lysine biosynthesis: 13, 16
- Nicotinate and nicotinamide metabolism: 12, 17
- Terpenoid backbone biosynthesis: 12, 26
- Amino sugar and nucleotide sugar metabolism: 11, 22
- Pantothenate and CoA biosynthesis: 10, 9
- Valine, leucine and isoleucine biosynthesis: 10, 13
- One carbon pool by folate: 9, 11
- Citrate cycle (TCA cycle): 7, 11
- Methane metabolism: 7, 7
- Glycerophospholipid metabolism: 7, 18
- Galactose metabolism: 7, 32
- Streptomycin biosynthesis: 7, 12
- Peptidoglycan biosynthesis: 7, 6
- Vitamin B6 metabolism: 7, 10
- Propanoate metabolism: 6, 12
- Fatty acid elongation: 6, 1
- Pentose and glucuronate interconversions: 6, 11
- Inositol phosphate metabolism: 6, 8
- Starch and sucrose metabolism: 6, 15
- biotin biosynthesis I: 6, 5
- Pyruvate metabolism: 5, 5
- Glutathione metabolism: 5, 9
- Folate biosynthesis: 5, 6
- Butanoate metabolism: 4, 5
- Glyoxylate and dicarboxylate metabolism: 4, 4
- Fructose and mannose metabolism: 4, 13
- Valine, leucine and isoleucine degradation: 4, 2
- Glycerolipid metabolism: 3, 10
- Nitrogen metabolism: 3, 2
- D-Alanine metabolism: 3, 5
- D-Glutamine and D-glutamate metabolism: 3, 6
- glycerol-3-phosphate to cytochrome bo oxidase electron transfer: 2, 1
- Taurine and hypotaurine metabolism: 2, 4
- Phenylalanine metabolism: 2, 11
- Riboflavin metabolism: 2, 1
- Carbon fixation in photosynthetic organisms: 2, 2
- Lysine degradation: 2, 2
- superpathway of chorismate metabolism: 2, 4
- Lipoic acid metabolism: 2, 4
- Biotin metabolism: 2, 1
- Benzoate degradation: 2, 4
- long-chain fatty acid activation: 2, 1
- Lipid A-core biosynthesis (E. coli K-12): 2, 0
- (aminomethyl)phosphonate degradation: 1, 3
- Fatty Acid Degradation: 1, 1
- glycerol degradation I: 1, 3
- 1,3-propanediol biosynthesis (engineered): 1, 1
- Carbon fixation pathways in prokaryotes: 1, 1
- superoxide radicals degradation: 1, 1
- ATP biosynthesis: 1, 8
- superpathway of methylglyoxal degradation: 1, 1
- aerobic respiration I (cytochrome c): 1, 7
- sedoheptulose bisphosphate bypass: 1, 2
- pentose phosphate pathway (oxidative branch) I: 1, 1
- methanogenesis from H2 and CO2: 1, 3
- S-adenosyl-L-methionine cycle I: 1, 1
- Tyrosine metabolism: 1, 1
- Histidine metabolism: 1, 2
- poly(ribitol phosphate) wall teichoic acid biosynthesis I (B. subtilis): 1, 1
- L-lysine biosynthesis I: 1, 1
- Synthesis and degradation of ketone bodies: 1, 1
- Ascorbate and aldarate metabolism: 1, 1
- Butirosin and neomycin biosynthesis: 1, 1
- rubber biosynthesis: 1, 2
- glycerol degradation V: 1, 7
- formaldehyde oxidation II (glutathione-dependent): 1, 1
- heterolactic fermentation: 1, 3
- Thiamine metabolism: 1, 2
- acetoin degradation: 1, 3
- Tryptophan metabolism: 1, 0
- ophiobolin F biosynthesis: 1, 2
- Sulfur metabolism: 1, 2
- enterobacterial common antigen biosynthesis: 1, 1
- L-ascorbate degradation I (bacterial, anaerobic): 1, 5
- 9-decynoate biosynthesis: 1, 2
- pyruvate fermentation to ethanol II: 1, 1
- L-lysine degradation VII: 1, 0
- pyruvate fermentation to acetate and lactate I: 1, 9
- UDP-N-acetyl-beta-L-fucosamine biosynthesis: 1, 1
- iron reduction and absorption: 1, 0

Biomass reaction GramNegativeBiomass auto biomass: 0.00280616 ACP + Protein biosynthesis + 35.5403 H2O + 0.00280616 Ubiquinone-8 + 0.285438 L-Lysine + 0.00280616 Tetrahydrofolate + 0.011024 dCTP + 0.00280616 Putrescine + 0.0210225 TTP + 0.011024 dGTP + 0.00280616 Sulfate + 0.00280616 Mg + 0.00280616 Calomide + 0.219088 L-Glutamate + 0.120677 L-Tyrosine + DNA replication + 0.50987 Glycine + 0.00280616 NAD + 0.00280616 Riboflavin + 0.375389 L-Leucine + 0.241799 L-Isoleucine + 0.00280616 Fe2+ + 0.00280616 Siroheme + 0.00280616 Cu2+ + RNA transcription + 0.00280616 5-Methyltetrahydrofolate + 0.00280616 BIOT + 0.00280616 GSH + 0.00280616 FAD + 0.00280616 UDP-N-acetylglucosamine + 0.427934 L-Alanine + 0.00280616 Co2+ + 0.0311453 Phosphatidylglycerol dioctadecanoyl + 0.00280616 10-Formyltetrahydrofolate + 0.135407 GTP + 0.184355 L-Proline + 0.00280616 FMN + 0.00280616 CoA + 0.0250106 core oligosaccharide lipid A + 0.179456 L-Serine + 0.352233 L-Valine + 0.00280616 Ca2+ + 0.00280616 TPP + 0.0472019 L-Tryptophan + 0.154519 L-Phenylalanine + 0.00280616 fe3 + 0.00280616 Menaquinone 8 + 0.00280616 NADP + 0.0792636 L-Histidine + 0.219088 L-Glutamine + 0.0311453 Stearoylcardiolipin (B. subtilis) + 0.127801 L-Methionine + 0.0250106 Peptidoglycan polymer (n subunits) + 40.1102 ATP + 0.00280616 Mn2+ + 0.200831 L-Asparagine + 0.00280616 Zn2+ + 0.00280616 2-Demethylmenaquinone 8 + 0.246697 L-Arginine + 0.0841036 CTP + 0.00280616 Cl- + 0.0908319 UTP + 0.0210225 dATP + 0.00280616 Pyridoxal phosphate + 0.0311453 phosphatidylethanolamine dioctadecanoyl + 0.211073 L-Threonine + 0.00280616 S-Adenosyl-L-methionine + 0.0250106 Bactoprenyl diphosphate + 0.00280616 K+ + 0.00280616 Spermidine + 0.200831 L-Aspartate + 0.0761465 L-Cysteine + 0.00280616 Heme => Biomass + 40 ADP + 0.0250106 Peptidoglycan polymer (n-1 subunits) + 39.9972 Phosphate + 0.00280616 apo-ACP + 0.00280616 Cobinamide + 0.484611 PPi + 40 H+ + 0.00280616 Dimethylbenzimidazole